output_orthofinder_from_ec042 (PaulineGHG/aucomana): methylerythritol phosphate pathway I
Organism: an organism or community that the file does not name
8 reactions and 7 genes.

1. 2-C-methyl-D-erythritol 4-phosphate cytidylyltransferase
   H+ + 2-C-methyl-D-erythritol 4-phosphate + CTP -> 4-(cytidine 5'-diphospho)-2-C-methyl-D-erythritol + diphosphate  (cytosol)
   Genes: EcHS_A2885

2. 4-diphosphocytidyl-2-C-methyl-D-erythritol kinase
   4-(cytidine 5'-diphospho)-2-C-methyl-D-erythritol + ATP -> H+ + 2-phospho-4-(cytidine 5'-diphospho)-2-C-methyl-D-erythritol + ADP  (cytosol)
   Genes: EcHS_A1313

3. 2C-methyl-D-erythritol 2,4-cyclodiphosphate synthase
   2-phospho-4-(cytidine 5'-diphospho)-2-C-methyl-D-erythritol -> 2-C-methyl-D-erythritol-2,4-cyclodiphosphate + CMP  (cytosol)
   Genes: EcHS_A2884

4. 1-deoxy-D-xylulose 5-phosphate reductoisomerase
   2-C-methyl-D-erythritol 4-phosphate + NADP+ <-> 1-deoxy-D-xylulose 5-phosphate + NADPH + H+  (cytosol)
   Genes: EcHS_A0175

5. 1-deoxyxylulose-5-phosphate synthase
   H+ + pyruvate + D-glyceraldehyde 3-phosphate -> 1-deoxy-D-xylulose 5-phosphate + CO2  (cytosol)
   Genes: EcHS_A0491

6. 4-hydroxy-3-methylbut-2-enyl diphosphate reductase
   (E)-4-hydroxy-3-methylbut-2-en-1-yl diphosphate + 2 a reduced ferredoxin [iron-sulfur] cluster + 2 H+ -> isopentenyl diphosphate + 2 an oxidized ferredoxin [iron-sulfur] cluster + H2O  (cytosol)
   Genes: EcHS_A0031

7. isopentenyl-diphosphate delta-isomerase
   isopentenyl diphosphate <-> prenyl diphosphate  (cytosol)
   Genes: EcHS_A3048

8. 4-hydroxy-3-methylbut-2-enyl diphosphate reductase
   (E)-4-hydroxy-3-methylbut-2-en-1-yl diphosphate + 2 a reduced ferredoxin [iron-sulfur] cluster + 2 H+ -> prenyl diphosphate + 2 an oxidized ferredoxin [iron-sulfur] cluster + H2O  (cytosol)
   Genes: EcHS_A0031